Sphingolipid metabolism in Lactiplantibacillus plantarum
Subsystem of Lactobacillus plantarum strain HFC8 (Tjmoutinho/Lactobacillus), a genome-scale metabolic model of Lactiplantibacillus plantarum. It holds 4 reactions and 3 genes.
The model file names no subsystems; reactions are grouped by the subsystem or pathway that their identifiers have in BiGG, VMH, KEGG or MetaCyc, so a group may be only a fragment of its pathway.

1. beta-D-Galactosyl-1,4-beta-D-glucosylceramide galactohydrolase, EC 3.2.1.23
   H2O + LacCer <=> Galactose + Glucocerebroside  (cytosol)
   Genes: 1590_._154_._peg_._1737

2. beta-D-Galactosyl-1,4-beta-D-glucosylceramide galactohydrolase, EC 3.2.1.23
   H2O + LacCer <=> beta D-Galactose + Glucocerebroside  (cytosol)
   Genes: 1590_._154_._peg_._1737

3. Sphingomyelin cholinephosphohydrolase, EC 3.1.4.12
   H2O + Sphingomyelin <=> H+ + Ceramide + Phosphocholine  (cytosol)
   Genes: 1590_._154_._peg_._1674

4. CDPcholine:sphingosine cholinephosphotransferase, EC 2.7.8.10
   CDPcholine + Sphingoid <=> CMP + H+ + Sphingosyl-phosphocholine  (cytosol)
   Genes: 1590_._154_._peg_._342

Genes: 1590_._154_._peg_._1737, 1590_._154_._peg_._1674, 1590_._154_._peg_._342